BC03_78 (blhansen/GEM_method_review): Cell Envelope Biosynthesis
Organism: an organism or community that the file does not name
4 reactions and 7 genes.
The model file names no subsystems; reactions are grouped by the subsystem or pathway that their identifiers have in BiGG, VMH, KEGG or MetaCyc, so a group may be only a fragment of its pathway.

1. glutamine-fructose-6-phosphate transaminase, EC 2.6.1.16
   D-fructose 6-phosphate(2-) + L-glutamine → D-glucosamine 6-phosphate + L-glutamate(1-)  (cytoplasm)
   Genes: HGNC:4241 or HGNC:4242

2. mannose-1-phosphate guanylyltransferase (GDP), EC 2.7.7.22
   GDP(3-) + H+ + D-mannose 1-phosphate → GDP-alpha-D-mannose(2-) + phosphate  (cytoplasm)
   Genes: HGNC:22923 or HGNC:22932

3. UDP-N-acetylglucosamine diphosphorylase, EC 2.7.7.23
   2-acetamido-2-deoxy-D-glucopyranose 1-phosphate + H+ + UTP(4-) → diphosphate(3-) + UDP-N-acetyl-alpha-D-glucosamine(2-)  (cytoplasm)
   Genes: HGNC:12457 or HGNC:28082

4. UDPglucose 6-dehydrogenase, EC 1.1.1.22
   H2O + 2 NAD(1-) + UDP-D-glucose(2-) → 3 H+ + 2 NADH(2-) + UDP-alpha-D-glucuronate(3-)  (cytoplasm)
   Genes: HGNC:12525